Cardiolipin Biosynthesis CL(18:4(6Z,9Z,12Z,15Z)/16:1(9Z)/14:0/22:5(4Z,7Z,10Z,13Z,16Z)) (SMP0297343)

Organism: Mus musculus
Category: Metabolite Pathway / Metabolic

Description
Cardiolipin (CL) is an important component of the inner mitochondrial membrane where it constitutes about 20% of the total lipid composition. It is essential for the optimal function of numerous enzymes that are involved in mitochondrial energy metabolism (Wikipedia). Cardiolipin biosynthesis occurs mainly in the mitochondria, but there also exists an alternative synthesis route for CDP-diacylglycerol that takes place in the endoplasmic reticulum. This second route may supplement this pathway. All membrane-localized enzymes are coloured dark green in the image. First, dihydroxyacetone phosphate (or glycerone phosphate) from glycolysis is used by the cytosolic enzyme glycerol-3-phosphate dehydrogenase [NAD(+)] to synthesize sn-glycerol 3-phosphate. Second, the mitochondrial outer membrane enzyme glycerol-3-phosphate acyltransferase esterifies an acyl-group to the sn-1 position of sn-glycerol 3-phosphate to form 1-acyl-sn-glycerol 3-phosphate (lysophosphatidic acid or LPA). Third, the enzyme 1-acyl-sn-glycerol-3-phosphate acyltransferase converts LPA into phosphatidic acid (PA or 1,2-diacyl-sn-glycerol 3-phosphate) by esterifying an acyl-group to the sn-2 position of the glycerol backbone. PA is then transferred to the inner mitochondrial membrane to continue cardiolipin synthesis. Fourth, magnesium-dependent phosphatidate cytidylyltransferase catalyzes the conversion of PA into CDP-diacylglycerol. Fifth, CDP-diacylglycerol--glycerol-3-phosphate 3-phosphatidyltransferase synthesizes phosphatidylglycerophosphate (PGP). Sixth, phosphatidylglycerophosphatase and protein-tyrosine phosphatase dephosphorylates PGP to form phosphatidylglycerol (PG). Last, cardiolipin synthase catalyzes the synthesis of cardiolipin by transferring a phosphatidyl group from a second CDP-diacylglycerol to PG. It requires a divalent metal cation cofactor.

Reactions among these elements
1. Dihydroxyacetone phosphate + NADH => Glycerol 3-phosphate + NAD; enzyme: Glycerol-3-phosphate dehydrogenase [NAD(+)], cytoplasmic (Gpd1)
2. Stearidonoyl-CoA + Glycerol 3-phosphate => Coenzyme A + LysoPA(18:4(6Z,9Z,12Z,15Z)/0:0); enzyme: Glycerol-3-phosphate acyltransferase (Gpam)

Proteins
Glycerol-3-phosphate dehydrogenase [NAD(+)], cytoplasmic (Gpd1, P13707); Glycerol-3-phosphate dehydrogenase [NAD(+)], cytoplasmic (Gpd1, Q5DTS5); 1-Acyl-sn-glycerol-3-phosphate acyltransferase epsilon (Agpat5, Q9D1E8); 1-acyl-sn-glycerol-3-phosphate acyltransferase epsilon (Agpat5, Q8CGN6); Phosphatidate cytidylyltransferase 2 (Cds2, Q99L43); Phosphatidate cytidylyltransferase 2 (Cds2, Q6NSU1); CDP-diacylglycerol--glycerol-3-phosphate 3-phosphatidyltransferase, mitochondrial (Pgs1, Q8BHF7); CDP-diacylglycerol--glycerol-3-phosphate 3-phosphatidyltransferase, mitochondrial (Pgs1, Q8R4R7); Phosphatidylglycerophosphatase and protein-tyrosine phosphatase 1 (Ptpmt1, Q66GT5); Phosphatidylglycerophosphatase and protein-tyrosine phosphatase 1 (Ptpmt1, Q9D622); Glycerol-3-phosphate acyltransferase; Cardiolipin synthase

Genes in the diagram
Gpam, Crls1

Metabolites
Coenzyme A; Cytidine monophosphate; Cytidine triphosphate; Dihydroxyacetone phosphate; Glycerol 3-phosphate; Hydrogen Ion; LysoPA(18:4(6Z,9Z,12Z,15Z)/0:0); NAD; NADH; PA(18:4(6Z,9Z,12Z,15Z)/16:1(9Z)); Palmitoleyl-CoA; PG(16:0/16:0); Phosphate; Pyrophosphate; Stearidonoyl-CoA; Water

References
PMID 3027100, PMID 3755721, PMID 3015943, PMID 1721057, PMID 16682971, PMID 16141072